palmitate biosynthesis II (type II fatty acid synthase) in an organism or community that the file does not name
Subsystem of Rectum.out.p_ctg.gfa.seq.fa.len.linear.fa.bin.1402 (ParkinsonLab/ChickenGIT_modeling), a genome-scale metabolic model of an organism or community that the file does not name. It holds 84 reactions and 6 genes.

- ATP + CoA + Butyrate -> PPi + H+ + AMP + Butyryl-CoA in the cytosol. Butanoate:CoA ligase (AMP-forming) (EC 6.2.1.3), no gene assigned.
- ATP + CoA + Palmitate -> PPi + H+ + AMP + Palmitoyl-CoA in the cytosol. Palmitate:CoA ligase (AMP-forming) (EC 6.2.1.3), no gene assigned.
- ATP + CoA + fa1 -> PPi + AMP + fa1coa in the cytosol. FACOAL140(ISO) (EC 6.2.1.3), no gene assigned.
- ATP + CoA + fa4 -> PPi + AMP + fa4coa in the cytosol. FACOAL150(anteiso) (EC 6.2.1.3), no gene assigned.
- ATP + CoA + fa3 -> PPi + AMP + fa3coa in the cytosol. FACOAL150(ISO) (EC 6.2.1.3), no gene assigned.
- ATP + CoA + fa6 -> PPi + AMP + fa6coa in the cytosol. FACOAL160(ISO) (EC 6.2.1.3), no gene assigned.
- ATP + CoA + fa12 -> PPi + AMP + fa12coa in the cytosol. FACOAL170(anteiso) (EC 6.2.1.3), no gene assigned.
- ATP + CoA + fa11 -> PPi + AMP + fa11coa in the cytosol. FACOAL170(ISO) (EC 6.2.1.3), no gene assigned.
- H+ + NADH + (2E)-Dodecenoyl-[acp] -> NAD + Dodecanoyl-ACP in the cytosol. Dodecanoyl-[acyl-carrier protein]:malonyl-CoA C-acyltransferase(decarboxylating, oxoacyl- and enoyl-reducing) (EC 2.3.1.85, 2.3.1.86), encoded by Rectum_out_p_ctg_gfa_seq_fa_len_linear_f_260215_261771 or Rectum_out_p_ctg_gfa_seq_fa_len_linear_f_392210_392872 or Rectum_out_p_ctg_gfa_seq_fa_len_linear_f_398479_399243 or Rectum_out_p_ctg_gfa_seq_fa_len_linear_f_922679_921306.
- H+ + Dodecanoyl-ACP + Malonyl-acyl-carrierprotein- -> CO2 + 3-oxotetradecanoyl-acp + ACP in the cytosol. dodecanoyl-[acyl-carrier-protein]:malonyl-[acyl-carrier-protein] C-acyltransferase (decarboxylating) (EC 2.3.1.179, 2.3.1.41), encoded by Rectum_out_p_ctg_gfa_seq_fa_len_linear_f_260215_261771 or Rectum_out_p_ctg_gfa_seq_fa_len_linear_f_392210_392872 or Rectum_out_p_ctg_gfa_seq_fa_len_linear_f_392912_394147 or Rectum_out_p_ctg_gfa_seq_fa_len_linear_f_922679_921306.
- H2O + Dodecanoyl-ACP -> H+ + ACP + ddca in the cytosol. Dodecanoyl-[acyl-carrier-protein] hydrolase (EC 3.1.2.21), encoded by Rectum_out_p_ctg_gfa_seq_fa_len_linear_f_926142_924019.
- ATP + CoA + ddca -> PPi + H+ + AMP + Lauroyl-CoA in the cytosol. acyl-coenzyme A ligase (EC 6.2.1.3), no gene assigned.
- (R)-3-Hydroxybutanoyl-[acyl-carrier protein] -> H2O + But-2-enoyl-[acyl-carrier protein] in the cytosol. (3R)-3-Hydroxybutanoyl-[acyl-carrier-protein] hydro-lyase (EC 4.2.1.59, 4.2.1.58, 4.2.1.60, 4.2.1.61), no gene assigned.
- H+ + NADH + But-2-enoyl-[acyl-carrier protein] -> NAD + Butyryl-ACP in the cytosol. Butyryl-[acyl-carrier protein]:malonyl-CoA C-acyltransferase(decarboxylating, oxoacyl- and enoyl-reducing) (EC 2.3.1.85, 2.3.1.86), encoded by Rectum_out_p_ctg_gfa_seq_fa_len_linear_f_260215_261771 or Rectum_out_p_ctg_gfa_seq_fa_len_linear_f_392210_392872 or Rectum_out_p_ctg_gfa_seq_fa_len_linear_f_398479_399243 or Rectum_out_p_ctg_gfa_seq_fa_len_linear_f_922679_921306.
- H+ + Butyryl-ACP + Malonyl-acyl-carrierprotein- -> CO2 + 3-Oxohexanoyl-[acp] + ACP in the cytosol. butyryl-[acyl-carrier protein]:malonyl-[acyl-carrier-protein] C-acyltransferase (decarboxylating) (EC 2.3.1.179, 2.3.1.41), encoded by Rectum_out_p_ctg_gfa_seq_fa_len_linear_f_260215_261771 or Rectum_out_p_ctg_gfa_seq_fa_len_linear_f_392210_392872 or Rectum_out_p_ctg_gfa_seq_fa_len_linear_f_392912_394147 or Rectum_out_p_ctg_gfa_seq_fa_len_linear_f_922679_921306.
- (R)-3-Hydroxyacyl-[acyl-carrier protein] <-> H2O + But-2-enoyl-[acyl-carrier protein] in the cytosol. 3-hydroxyacyl-[acyl-carrier-protein] dehydratase (n-C4:0) (EC 4.2.1.59, 4.2.1.58, 4.2.1.60, 4.2.1.61), no gene assigned.
- D-3-Hydroxyhexanoyl-[acp] <-> H2O + (2E)-Hexenoyl-[acp] in the cytosol. (3R)-3-Hydroxybutanoyl-[acyl-carrier-protein] hydro-lyase (EC 2.3.1.85, 2.3.1.86), encoded by Rectum_out_p_ctg_gfa_seq_fa_len_linear_f_260215_261771 or Rectum_out_p_ctg_gfa_seq_fa_len_linear_f_392210_392872 or Rectum_out_p_ctg_gfa_seq_fa_len_linear_f_922679_921306.
- H+ + NADH + (2E)-Hexenoyl-[acp] -> NAD + Hexanoyl-ACP in the cytosol. Hexanoyl-[acyl-carrier protein]:malonyl-CoA C-acyltransferase(decarboxylating, oxoacyl- and enoyl-reducing) (EC 2.3.1.85, 2.3.1.86), encoded by Rectum_out_p_ctg_gfa_seq_fa_len_linear_f_260215_261771 or Rectum_out_p_ctg_gfa_seq_fa_len_linear_f_392210_392872 or Rectum_out_p_ctg_gfa_seq_fa_len_linear_f_398479_399243 or Rectum_out_p_ctg_gfa_seq_fa_len_linear_f_922679_921306.
- H+ + Hexanoyl-ACP + Malonyl-acyl-carrierprotein- -> CO2 + 3-oxooctanoyl-acp + ACP in the cytosol. hexanoyl-[acyl-carrier protein]:malonyl-[acyl-carrier-protein] C-acyltransferase (decarboxylating) (EC 2.3.1.179, 2.3.1.41), encoded by Rectum_out_p_ctg_gfa_seq_fa_len_linear_f_260215_261771 or Rectum_out_p_ctg_gfa_seq_fa_len_linear_f_392210_392872 or Rectum_out_p_ctg_gfa_seq_fa_len_linear_f_392912_394147 or Rectum_out_p_ctg_gfa_seq_fa_len_linear_f_922679_921306.
- R-3-hydroxypalmitoyl-acyl-carrierprotein- <-> H2O + (2E)-Hexadecenoyl-[acp] in the cytosol. (3R)-3-Hydroxypalmitoyl-[acyl-carrier-protein] hydro-lyase (EC 2.3.1.85, 2.3.1.86), encoded by Rectum_out_p_ctg_gfa_seq_fa_len_linear_f_260215_261771 or Rectum_out_p_ctg_gfa_seq_fa_len_linear_f_392210_392872 or Rectum_out_p_ctg_gfa_seq_fa_len_linear_f_922679_921306.
- H+ + NADH + (2E)-Hexadecenoyl-[acp] -> NAD + hexadecanoyl-acp in the cytosol. Hexadecanoyl-[acyl-carrier protein]:malonyl-CoA C-acyltransferase(decarboxylating, oxoacyl- and enoyl-reducing) (EC 2.3.1.85, 2.3.1.86), encoded by Rectum_out_p_ctg_gfa_seq_fa_len_linear_f_260215_261771 or Rectum_out_p_ctg_gfa_seq_fa_len_linear_f_392210_392872 or Rectum_out_p_ctg_gfa_seq_fa_len_linear_f_398479_399243 or Rectum_out_p_ctg_gfa_seq_fa_len_linear_f_922679_921306.
- H+ + NADH + (2E)-Hexadecenoyl-[acp] -> NAD + Palmitoyl-ACP in the cytosol. trans hexadecenoyl-[acp] reductase (EC 1.3.1.9), encoded by Rectum_out_p_ctg_gfa_seq_fa_len_linear_f_398479_399243.
- H+ + Malonyl-acyl-carrierprotein- + Palmitoyl-ACP -> CO2 + ACP + 3-Oxooctadecanoyl-[acyl-carrier protein] in the cytosol. 3-oxoacyl-[acyl-carrier-protein] synthase (n-C18:0) (EC 2.3.1.179, 2.3.1.41), encoded by Rectum_out_p_ctg_gfa_seq_fa_len_linear_f_392912_394147.
- (R)-3-Hydroxydecanoyl-[acyl-carrier protein] <-> H2O + (2E)-Decenoyl-[acp] in the cytosol. (3R)-3-Hydroxybutanoyl-[acyl-carrier-protein] hydro-lyase (EC 2.3.1.85, 2.3.1.86), encoded by Rectum_out_p_ctg_gfa_seq_fa_len_linear_f_260215_261771 or Rectum_out_p_ctg_gfa_seq_fa_len_linear_f_392210_392872 or Rectum_out_p_ctg_gfa_seq_fa_len_linear_f_922679_921306.
- H+ + NADH + (2E)-Decenoyl-[acp] -> NAD + Decanoyl-ACP in the cytosol. Decanoyl-[acyl-carrier protein]:malonyl-CoA C-acyltransferase(decarboxylating, oxoacyl- and enoyl-reducing) (EC 2.3.1.85, 2.3.1.86), encoded by Rectum_out_p_ctg_gfa_seq_fa_len_linear_f_260215_261771 or Rectum_out_p_ctg_gfa_seq_fa_len_linear_f_392210_392872 or Rectum_out_p_ctg_gfa_seq_fa_len_linear_f_398479_399243 or Rectum_out_p_ctg_gfa_seq_fa_len_linear_f_922679_921306.
- H+ + Decanoyl-ACP + Malonyl-acyl-carrierprotein- -> CO2 + 3-oxododecanoyl-acp + ACP in the cytosol. Decanoyl-[acyl-carrier protein]:malonyl-[acyl-carrier-protein] C-acyltransferase (decarboxylating) (EC 2.3.1.179, 2.3.1.41), encoded by Rectum_out_p_ctg_gfa_seq_fa_len_linear_f_260215_261771 or Rectum_out_p_ctg_gfa_seq_fa_len_linear_f_392210_392872 or Rectum_out_p_ctg_gfa_seq_fa_len_linear_f_392912_394147 or Rectum_out_p_ctg_gfa_seq_fa_len_linear_f_922679_921306.
- H2O + Decanoyl-ACP -> H+ + ACP + Decanoate in the cytosol. fatty-acyl-ACP hydrolase (EC 3.1.2.14), no gene assigned.
- ATP + CoA + Decanoate -> PPi + H+ + AMP + Decanoyl-CoA in the cytosol. fatty-acid--CoA ligase (decanoate), peroxisomal (EC 6.2.1.3), no gene assigned.
- (R)-3-Hydroxyoctanoyl-[acyl-carrier protein] -> H2O + (2E)-Octenoyl-[acp] in the cytosol. (3R)-3-Hydroxybutanoyl-[acyl-carrier-protein] hydro-lyase (EC 2.3.1.85, 2.3.1.86), encoded by Rectum_out_p_ctg_gfa_seq_fa_len_linear_f_260215_261771 or Rectum_out_p_ctg_gfa_seq_fa_len_linear_f_392210_392872 or Rectum_out_p_ctg_gfa_seq_fa_len_linear_f_922679_921306.
- H+ + NADH + (2E)-Octenoyl-[acp] -> NAD + Octanoyl-ACP in the cytosol. Octanoyl-[acyl-carrier protein]:malonyl-CoA C-acyltransferase(decarboxylating, oxoacyl- and enoyl-reducing) (EC 2.3.1.85, 2.3.1.86), encoded by Rectum_out_p_ctg_gfa_seq_fa_len_linear_f_260215_261771 or Rectum_out_p_ctg_gfa_seq_fa_len_linear_f_392210_392872 or Rectum_out_p_ctg_gfa_seq_fa_len_linear_f_398479_399243 or Rectum_out_p_ctg_gfa_seq_fa_len_linear_f_922679_921306.
- H+ + Octanoyl-ACP + Malonyl-acyl-carrierprotein- -> CO2 + 3-oxodecanoyl-acp + ACP in the cytosol. Octanoyl-[acyl-carrier protein]:malonyl-[acyl-carrier-protein] C-acyltransferase (decarboxylating) (EC 2.3.1.179, 2.3.1.41), encoded by Rectum_out_p_ctg_gfa_seq_fa_len_linear_f_260215_261771 or Rectum_out_p_ctg_gfa_seq_fa_len_linear_f_392210_392872 or Rectum_out_p_ctg_gfa_seq_fa_len_linear_f_392912_394147 or Rectum_out_p_ctg_gfa_seq_fa_len_linear_f_922679_921306.
- H2O + Octanoyl-ACP -> H+ + ACP + octanoate in the cytosol. fatty-acyl-ACP hydrolase (EC 3.1.2.14), no gene assigned.
- ATP + CoA + octanoate -> PPi + H+ + AMP + Octanoyl-CoA in the cytosol. octanoyl-CoA ligase (EC 6.2.1.3), no gene assigned.
- HMA <-> H2O + (2E)-Tetradecenoyl-[acp] in the cytosol. (3R)-3-Hydroxypalmitoyl-[acyl-carrier-protein] hydro-lyase (EC 2.3.1.85, 2.3.1.86), encoded by Rectum_out_p_ctg_gfa_seq_fa_len_linear_f_260215_261771 or Rectum_out_p_ctg_gfa_seq_fa_len_linear_f_392210_392872 or Rectum_out_p_ctg_gfa_seq_fa_len_linear_f_922679_921306.
- H+ + NADH + (2E)-Tetradecenoyl-[acp] -> NAD + Myristoyl-ACP in the cytosol. Tetradecanoyl-[acyl-carrier protein]:malonyl-CoA C-acyltransferase(decarboxylating, oxoacyl- and enoyl-reducing) (EC 2.3.1.85, 2.3.1.86), encoded by Rectum_out_p_ctg_gfa_seq_fa_len_linear_f_260215_261771 or Rectum_out_p_ctg_gfa_seq_fa_len_linear_f_392210_392872 or Rectum_out_p_ctg_gfa_seq_fa_len_linear_f_398479_399243 or Rectum_out_p_ctg_gfa_seq_fa_len_linear_f_922679_921306.
- H+ + Myristoyl-ACP + Malonyl-acyl-carrierprotein- -> CO2 + 3-oxohexadecanoyl-acp + ACP in the cytosol. Tetradecanoyl-[acyl-carrier protein]:malonyl-[acyl-carrier-protein] C-acyltransferase (decarboxylating) (EC 2.3.1.179, 2.3.1.41), encoded by Rectum_out_p_ctg_gfa_seq_fa_len_linear_f_260215_261771 or Rectum_out_p_ctg_gfa_seq_fa_len_linear_f_392210_392872 or Rectum_out_p_ctg_gfa_seq_fa_len_linear_f_392912_394147 or Rectum_out_p_ctg_gfa_seq_fa_len_linear_f_922679_921306.
- H2O + Myristoyl-ACP -> H+ + ACP + Myristic acid in the cytosol. fatty-acyl-ACP hydrolase (EC 3.1.2.14), no gene assigned.
- ATP + CoA + Myristic acid -> PPi + H+ + AMP + Myristoyl-CoA in the cytosol. acyl-coenzyme A ligase (EC 6.2.1.3), no gene assigned.
- H+ + NADH + trans-2,3-Dehydroacyl-[acyl-carrier protein] -> NAD + Acyl-[acyl-carrier protein] in the cytosol. acyl-[acyl-carrier-protein]:NAD+ oxidoreductase (EC 1.3.1.9), encoded by Rectum_out_p_ctg_gfa_seq_fa_len_linear_f_398479_399243.
- R-3-hydroxypalmitoyl-acyl-carrierprotein- <-> H2O + 2-Hexadecenoyl-[acyl-carrier protein] in the cytosol. (3R)-3-Hydroxypalmitoyl-[acyl-carrier protein] hydro-lyase (EC 4.2.1.59, 4.2.1.58, 4.2.1.60, 4.2.1.61), no gene assigned.
- H+ + NADH + (2E)-Octadecenoyl-[acp] -> NAD + Stearoyl-[acyl-carrier protein] in the cytosol. rxn07579 (EC 1.3.1.9), encoded by Rectum_out_p_ctg_gfa_seq_fa_len_linear_f_398479_399243.
- H2O + Stearoyl-[acyl-carrier protein] -> H+ + ACP + ocdca in the cytosol. RXN-9548 (EC 3.1.2.14), no gene assigned.
- ATP + CoA + ocdca -> PPi + H+ + AMP + strcoa in the cytosol. acyl-coenzyme A ligase (EC 6.2.1.3), no gene assigned.
- (R)-3-hydroxy-cis-dodec-5-enoyl-[acyl-carrier protein] -> H2O + trans-3-cis-5-dodecenoyl-[acyl-carrier protein] in the cytosol. 3-hydroxyacyl-[acyl-carrier-protein] dehydratase (n-C12:1) (EC 4.2.1.59, 4.2.1.58, 4.2.1.60, 4.2.1.61), no gene assigned.
- H+ + NADH + trans-3-cis-5-dodecenoyl-[acyl-carrier protein] <-> NAD + cis-dodec-5-enoyl-[acyl-carrier protein] in the cytosol. enoyl-[acyl-carrier-protein] reductase (NADH) (n-C12:1) (EC 1.3.1.9), encoded by Rectum_out_p_ctg_gfa_seq_fa_len_linear_f_398479_399243.
- H+ + Malonyl-acyl-carrierprotein- + cis-dodec-5-enoyl-[acyl-carrier protein] -> CO2 + ACP + 3-oxo-cis-myristol-7-eoyl-[acyl-carrier protein] in the cytosol. 3-oxoacyl-[acyl-carrier-protein] synthase (n-C14:1) (EC 2.3.1.179, 2.3.1.41), encoded by Rectum_out_p_ctg_gfa_seq_fa_len_linear_f_392912_394147.
- (R)-3-hydroxy-cis-myristol-7-eoyl-[acyl-carrier protein] -> H2O + trans-3-cis-7-myristoleoyl-[acyl-carrier protein] in the cytosol. 3-hydroxyacyl-[acyl-carrier-protein] dehydratase (n-C14:1) (EC 4.2.1.59, 4.2.1.58, 4.2.1.60, 4.2.1.61), no gene assigned.
- H+ + NADH + trans-3-cis-7-myristoleoyl-[acyl-carrier protein] <-> NAD + Tetradecenoyl-ACP in the cytosol. enoyl-[acyl-carrier-protein] reductase (NADH) (n-C14:1) (EC 1.3.1.9), encoded by Rectum_out_p_ctg_gfa_seq_fa_len_linear_f_398479_399243.
- H+ + Malonyl-acyl-carrierprotein- + Tetradecenoyl-ACP -> CO2 + ACP + 3-oxo-cis-palm-9-eoyl-[acyl-carrier protein] in the cytosol. 3-oxoacyl-[acyl-carrier-protein] synthase (n-C16:1) (EC 2.3.1.179, 2.3.1.41), encoded by Rectum_out_p_ctg_gfa_seq_fa_len_linear_f_392912_394147.
- (R)-3-hydroxy-cis-palm-9-eoyl-[acyl-carrier protein] -> H2O + trans-3-cis-9-palmitoleoyl-[acyl-carrier protein] in the cytosol. 3-hydroxyacyl-[acyl-carrier-protein] dehydratase (n-C16:1) (EC 4.2.1.59, 4.2.1.58, 4.2.1.60, 4.2.1.61), no gene assigned.
- H+ + NADH + trans-3-cis-9-palmitoleoyl-[acyl-carrier protein] <-> NAD + Hexadecenoyl-ACP in the cytosol. enoyl-[acyl-carrier-protein] reductase (NADH) (n-C16:1) (EC 1.3.1.9), encoded by Rectum_out_p_ctg_gfa_seq_fa_len_linear_f_398479_399243.
- H+ + Malonyl-acyl-carrierprotein- + Hexadecenoyl-ACP -> CO2 + ACP + 3-oxo-cis-vacc-11-enoyl-[acyl-carrier protein] in the cytosol. 3-oxoacyl-[acyl-carrier-protein] synthase (n-C18:1) (EC 2.3.1.179, 2.3.1.41), encoded by Rectum_out_p_ctg_gfa_seq_fa_len_linear_f_392912_394147.
- R-3-Hydroxyoctadecanoyl-acyl-carrierprotein- -> H2O + trans-octadec-2-enoyl-[acyl-carrier protein] in the cytosol. 3-hydroxyacyl-[acyl-carrier-protein] dehydratase (n-C18:0) (EC 4.2.1.59, 4.2.1.58, 4.2.1.60, 4.2.1.61), no gene assigned.
- (R)-3-hydroxy-cis-vacc-11-enoyl-[acyl-carrier protein] -> H2O + trans-3-cis-11-vacceoyl-[acyl-carrier protein] in the cytosol. 3-hydroxyacyl-[acyl-carrier-protein] dehydratase (n-C18:1) (EC 4.2.1.59, 4.2.1.58, 4.2.1.60, 4.2.1.61), no gene assigned.
- H+ + NADH + trans-3-cis-11-vacceoyl-[acyl-carrier protein] <-> NAD + Octadecenoyl-ACP in the cytosol. enoyl-[acyl-carrier-protein] reductase (NADH) (n-C18:1) (EC 1.3.1.9), encoded by Rectum_out_p_ctg_gfa_seq_fa_len_linear_f_398479_399243.
- H+ + Malonyl-acyl-carrierprotein- + cis-dec-3-enoyl-[acyl-carrier protein] -> CO2 + ACP + 3-oxo-cis-dodec-5-enoyl-[acyl-carrier protein] in the cytosol. 3-oxoacyl-[acyl-carrier-protein] synthase (n-C12:1) (EC 2.3.1.179, 2.3.1.41), encoded by Rectum_out_p_ctg_gfa_seq_fa_len_linear_f_392912_394147.
- ATP [cytosol] + CoA [cytosol] + H+ [extracellular space] + Decanoate [extracellular space] -> PPi [cytosol] + 2 H+ [cytosol] + AMP [cytosol] + Decanoyl-CoA [cytosol]. fatty-acid-CoA ligase (decanoate transport via vectoral Co-A coupling) (EC 6.2.1.3), no gene assigned.
- ATP [cytosol] + CoA [cytosol] + H+ [extracellular space] + ddca [extracellular space] -> PPi [cytosol] + 2 H+ [cytosol] + AMP [cytosol] + Lauroyl-CoA [cytosol]. fatty-acid-CoA ligase (dodecanoate transport via vectoral Co-A coupling) (EC 6.2.1.3), no gene assigned.
- ATP [cytosol] + CoA [cytosol] + H+ [extracellular space] + Myristic acid [extracellular space] -> PPi [cytosol] + 2 H+ [cytosol] + AMP [cytosol] + Myristoyl-CoA [cytosol]. fatty-acid-CoA ligase (tetradecanoate transport via vectoral Co-A coupling) (EC 6.2.1.3), no gene assigned.
- ATP [cytosol] + CoA [cytosol] + H+ [extracellular space] + tetradecenoate [extracellular space] -> PPi [cytosol] + H+ [cytosol] + AMP [cytosol] + Tetradecenoyl-CoA [cytosol]. fatty-acid-CoA ligase (tetradecenoate transport via vectoral Co-A coupling) (EC 6.2.1.3), no gene assigned.
- ATP [cytosol] + CoA [cytosol] + H+ [extracellular space] + Palmitate [extracellular space] -> PPi [cytosol] + 2 H+ [cytosol] + AMP [cytosol] + Palmitoyl-CoA [cytosol]. fatty-acid-CoA ligase (hexadecanoate transport via vectoral Co-A coupling) (EC 6.2.1.3), no gene assigned.
- ATP [cytosol] + CoA [cytosol] + H+ [extracellular space] + hexadecenoate [extracellular space] -> PPi [cytosol] + H+ [cytosol] + AMP [cytosol] + Hexadecenoyl-CoA [cytosol]. fatty-acid-CoA ligase (hexadecenoate transport via vectoral Co-A coupling) (EC 6.2.1.3), no gene assigned.
- ATP [cytosol] + CoA [cytosol] + H+ [extracellular space] + ocdca [extracellular space] -> PPi [cytosol] + 2 H+ [cytosol] + AMP [cytosol] + strcoa [cytosol]. fatty-acid-CoA ligase (octadecanoate transport via vectoral Co-A coupling) (EC 6.2.1.3), no gene assigned.
- ATP [cytosol] + CoA [cytosol] + H+ [extracellular space] + octadecenoate [extracellular space] -> PPi [cytosol] + H+ [cytosol] + AMP [cytosol] + Octadecenoyl-CoA [cytosol]. fatty-acid-CoA ligase (octadecenoate transport via vectoral Co-A coupling) (EC 6.2.1.3), no gene assigned.
- ATP [cytosol] + CoA [cytosol] + H+ [extracellular space] + Hexanoate [extracellular space] -> PPi [cytosol] + 2 H+ [cytosol] + AMP [cytosol] + Hexanoyl-CoA [cytosol]. fatty-acid-CoA ligase (hexanoate transport via vectoral Co-A coupling) (EC 6.2.1.3), no gene assigned.
- ATP [cytosol] + CoA [cytosol] + H+ [extracellular space] + octanoate [extracellular space] -> PPi [cytosol] + 2 H+ [cytosol] + AMP [cytosol] + Octanoyl-CoA [cytosol]. fatty-acid-CoA ligase (octanoate transport via vectoral Co-A coupling) (EC 6.2.1.3), no gene assigned.
- ATP + CoA + octadecynoate -> PPi + AMP + Octadecynoyl-CoA in the cytosol. fatty-acid--CoA ligase (octadecynoate) (EC 6.2.1.3), no gene assigned.
- H2O + Octadecanoyl-ACP -> H+ + ACP + ocdca in the cytosol. fatty-acyl-ACP hydrolase (EC 3.1.2.14), no gene assigned.
- ATP + CoA + Fatty acid (Iso-C16:1) <-> PPi + H+ + AMP + Iso-C16:1 CoA in the cytosol. fatty-acid--CoA ligase (Iso-C16:1) (EC 6.2.1.3), no gene assigned.
- ATP + CoA + Fatty acid (Anteiso-C17:1) <-> PPi + H+ + AMP + Anteiso-C17:1 CoA in the cytosol. fatty-acid--CoA ligase (anteiso-C17:1) (EC 6.2.1.3), no gene assigned.
- ATP + CoA + Fatty acid (Iso-C17:1) <-> PPi + H+ + AMP + Iso-C17:1 CoA in the cytosol. fatty-acid--CoA ligase (Iso-C17:1) (EC 6.2.1.3), no gene assigned.
- ATP + CoA + fa1 -> PPi + AMP + Iso-C14:0 CoA in the cytosol. fatty-acid--CoA ligase (Iso-C14:0) (EC 6.2.1.3), no gene assigned.
- ATP + CoA + fa4 -> PPi + AMP + Anteiso-C15:0 CoA in the cytosol. fatty-acid--CoA ligase (anteiso-C15:0) (EC 6.2.1.3), no gene assigned.
- ATP + CoA + fa3 -> PPi + AMP + Iso-C15:0 CoA in the cytosol. fatty-acid--CoA ligase (Iso-C15:0) (EC 6.2.1.3), no gene assigned.
- ATP + CoA + fa6 -> PPi + AMP + Iso-C16:0 CoA in the cytosol. fatty-acid--CoA ligase (Iso-C16:0) (EC 6.2.1.3), no gene assigned.
- ATP + CoA + fa11 -> PPi + AMP + Iso-C17:0 CoA in the cytosol. fatty-acid--CoA ligase (Iso-C17:0) (EC 6.2.1.3), no gene assigned.
- ATP + CoA + Oleate -> PPi + H+ + AMP + cis-octadec-9-enoyl-coa in the cytosol. acyl coa transferase (c18:1(c9)) (EC 6.2.1.3), no gene assigned.
- 12 H+ + 8 NADPH + 4 Malonyl-acyl-carrierprotein- + Iso-C6:0 ACP -> 4 H2O + 4 CO2 + 8 NADP + 4 ACP + Iso-C14:0 ACP in the cytosol. b-ketoacyl synthetase (Iso-C14:0) (EC 2.3.1.179, 2.3.1.41), encoded by Rectum_out_p_ctg_gfa_seq_fa_len_linear_f_392912_394147.
- 12 H+ + 8 NADPH + 4 Malonyl-acyl-carrierprotein- + Iso-C7:0 ACP -> 4 H2O + 4 CO2 + 8 NADP + 4 ACP + iso-C15:0 ACP in the cytosol. b-ketoacyl synthetase (Iso-C15:0) (EC 2.3.1.179, 2.3.1.41), encoded by Rectum_out_p_ctg_gfa_seq_fa_len_linear_f_392912_394147.
- 15 H+ + 10 NADPH + 5 Malonyl-acyl-carrierprotein- + Fatty Acid (n-C5:0 ACP) -> 5 H2O + 5 CO2 + 10 NADP + 5 ACP + pentadecanoyl-ACP (n-C15:0ACP) in the cytosol. b-ketoacyl synthetase (C15:0) (EC 2.3.1.179, 2.3.1.41), encoded by Rectum_out_p_ctg_gfa_seq_fa_len_linear_f_392912_394147.
- 15 H+ + 10 NADPH + 5 Malonyl-acyl-carrierprotein- + Iso-C6:0 ACP -> 5 H2O + 5 CO2 + 10 NADP + 5 ACP + Iso-C16:0 ACP in the cytosol. b-ketoacyl synthetase (Iso-C16:0) (EC 2.3.1.179, 2.3.1.41), encoded by Rectum_out_p_ctg_gfa_seq_fa_len_linear_f_392912_394147.
- 18 H+ + 12 NADPH + 6 Malonyl-acyl-carrierprotein- + Fatty Acid (n-C5:0 ACP) -> 6 H2O + 6 CO2 + 12 NADP + 6 ACP + heptadecanoyl-ACP (n-C17:0ACP) in the cytosol. b-ketoacyl synthetase (C17:0) (EC 2.3.1.179, 2.3.1.41), encoded by Rectum_out_p_ctg_gfa_seq_fa_len_linear_f_392912_394147.
- H+ + Malonyl-acyl-carrierprotein- -> CO2 + Acetyl-ACP in the cytosol. MALONYL-ACPDECARBOX-RXN (EC 2.3.1.179, 2.3.1.41), encoded by Rectum_out_p_ctg_gfa_seq_fa_len_linear_f_392912_394147.
- H+ + Malonyl-acyl-carrierprotein- + Acetyl-ACP -> CO2 + Acetoacetyl-ACP + ACP in the cytosol. Acyl-[acyl-carrier-protein]:malonyl-[acyl-carrier-protein] C-acyltransferase (decarboxylating) (EC 2.3.1.179, 2.3.1.41), encoded by Rectum_out_p_ctg_gfa_seq_fa_len_linear_f_260215_261771 or Rectum_out_p_ctg_gfa_seq_fa_len_linear_f_392210_392872 or Rectum_out_p_ctg_gfa_seq_fa_len_linear_f_392912_394147 or Rectum_out_p_ctg_gfa_seq_fa_len_linear_f_922679_921306.